195.3313 (emmamglass/PATHGENN), a genome-scale metabolic model of Campylobacter coli: subsystems with one or two reactions
The model file names no subsystems; reactions are grouped by the subsystem or pathway that their identifiers have in BiGG, VMH, KEGG or MetaCyc, so a group may be only a fragment of its pathway.
Gene identifiers with a prefix, such as ccq:N149_0679, appear to be sequence matches in KEGG and can belong to other species.

- Molybdopterin + ATP ⇌ 5'-O-{[({[(5aR,8R,9aR)-2-amino-4-oxo-6-sulfanyl-7-sulfido-3,5,5a,8,9a,10-hexahydro-4H-pyrano[3,2-g]pteridin-8-yl]methoxy}phosphinato)oxy]phosphinato}adenosine + PPi in the cytosol. ATP:molybdopterin adenylyltransferase (EC 2.7.7.75), encoded by ccq:N149_0679.
- Molybdate + 5'-O-{[({[(5aR,8R,9aR)-2-amino-4-oxo-6-sulfanyl-7-sulfido-3,5,5a,8,9a,10-hexahydro-4H-pyrano[3,2-g]pteridin-8-yl]methoxy}phosphinato)oxy]phosphinato}adenosine + H+ ⇌ Mo-molybdopterin + H2O + AMP in the cytosol. Adenylyl-Molybdopterin:Molybdate Molybdate Transferase (Amp-Forming) (EC 2.10.1.1), encoded by cju:C8J_1422 or ccf:YSQ_04790 or aai:AARI_04680 or iva:Isova_2221 or fpl:Ferp_1948.
Subsystem: molybdenum cofactor biosynthesis

- Glu-tRNA(Gln) + H2O + ATP + L-Glutamine ⇌ Gln-tRNA(Gln) + ADP + Phosphate + L-Glutamate + H+ in the cytosol. Glu-Trna(Gln):L-Glutamine Amido-Ligase(Adp-Forming) (EC 6.3.5.7), encoded by ccc:G157_06650 or ccc:G157_02945 or ccc:G157_03650.
- Asn-tRNA(Asn) + ADP + Phosphate + L-Glutamate + 2 H+ ⇌ Asp-tRNA(Asn) + H2O + ATP + L-Glutamine in the cytosol. Asp-tRNA(Asn):L-glutamine amido-ligase (ADP-forming) (EC 6.3.5.6), encoded by ccc:G157_06650 or ccc:G157_02945 or ccc:G157_03650.
Subsystem: Aminoacyl-tRNA biosynthesis

- H2CO3 + H+ ⇌ H2O + CO2 in the cytosol. Carbonic acid hydro-lyase (EC 4.2.1.1), encoded by ccc:G157_07520.
Subsystem: cyanate degradation

- CMP-KDO + kdo2-lipid iva ⇌ Kdo3-lipid IVA + CMP + H+ in the cytosol. Cmp-3-Deoxy-D-Manno-Oct-2-Ulosonate:(Kdo)2-Lipid Iva 3-Deoxy-D-Manno-Oct-2-Ulosonate Transferase [(2->8) Glycosidic Bond-Forming] (EC 2.4.99.14), encoded by hhl:Halha_2401 or ccf:YSQ_05815 or ntn:D5366_02860.
Subsystem: Kdo transfer to lipid IVA III (Chlamydia)

- H2O + H+ + 5-Methylthioadenosine ⇌ 5'-Deoxy-5'-methylthioinosine + NH3 in the cytosol. S-Methyl-5'-Thioadenosine Amidohydrolase (EC 3.5.4.31), encoded by mfs:MFS40622_0746.
Subsystem: S-methyl-5'-thioadenosine degradation III

- 5-Dehydro-4-deoxy-D-glucarate ⇌ Tartronate semialdehyde + Pyruvate in the cytosol. 5-Dehydro-4-deoxy-D-glucarate tartronate-semialdehyde-lyase (EC 4.1.2.20), encoded by ccoi:YSU_01775.
- Pyruvate + Tartronate semialdehyde ⇌ 2-Dehydro-3-deoxy-D-glucarate in the cytosol. rxn02346 (EC 4.1.2.20), encoded by ccoi:YSU_01775.
Subsystem: Ascorbate and aldarate metabolism

- 5-Fluoromuconolactone + H2O ⇌ F- + 2 H+ + Maleylacetate in the cytosol. 5-fluoromuconolactone lactonohydrolase (EC 3.1.1.45), encoded by xba:C7S18_18470.
- 4-Fluoromuconolactone + H2O ⇌ 2 H+ + F- + Maleylacetate in the cytosol. 4-fluoromuconolactone lactonohydrolase (EC 3.1.1.45), encoded by xba:C7S18_18470.
Subsystem: Fluorobenzoate degradation

- Propionate + ATP + CoA → Propionyl-CoA + PPi + AMP + H+ in the cytosol. Propionate--Coa Ligase (EC 6.2.1.1, 6.2.1.17), encoded by ccc:G157_07350 or ccq:N149_1481.
Subsystem: beta-alanine biosynthesis II

- O-Acetyl-L-serine + Selenide ⇌ Selenocysteine + Acetate in the cytosol. O3-Acetyl-L-serine acetate-lyase (adding hydrogen sulfide) (EC 2.5.1.47), encoded by ccq:N149_0886.
Subsystem: superpathway of seleno-compound metabolism

- UTP + Glucose-1-phosphate ⇌ UDP-glucose + PPi in the cytosol. GALU (EC 2.7.7.9), encoded by ccc:G157_01215.
Subsystem: Pentose and glucuronate interconversions

- 3-Hydroxybutanoyl-CoA + NADP ⇌ Acetoacetyl-CoA + NADPH + H+ in the cytosol. (S)-3-Hydroxybutanoyl-CoA:NADP+ oxidoreductase (EC 1.1.1.157, 1.1.1.36), encoded by cjz:M635_02310.
Subsystem: acetyl-CoA fermentation to butanoate II

- NADPH + H+ + Acetoacetyl-CoA ⇌ (S)-3-Hydroxybutyryl-CoA + NADP in the cytosol. (S)-3-Hydroxybutanoyl-CoA:NADP+ oxidoreductase (EC 1.1.1.157), encoded by cjz:M635_02310.
- 2-Hydroxymuconate ⇌ 4-Oxalocrotonate in the cytosol. 4-oxalocrotonate tautomerase (EC 5.3.2.-, 5.3.2.6), encoded by ccc:G157_02565 or ccc:G157_07395.
Subsystem: Benzoate degradation

- DAOC + O2 + 2-Oxoglutarate → Deacetylcephalosporin C + CO2 + Succinate in the cytosol. rxn03544 (EC 1.14.11.26), encoded by sct:SCAT_5681.
Subsystem: Penicillin and cephalosporin biosynthesis

- L-Aspartate + H+ → beta-Alanine + CO2 in the cytosol. L-Aspartate 1-Carboxy-Lyase (Beta-Alanine-Forming) (EC 4.1.1.11, 4.1.1.15), encoded by cjz:M635_05780 or hey:MWE_1561.
- Pantoate + ATP + beta-Alanine → PPi + AMP + 2 H+ + PAN in the cytosol. Pantoate:Beta-Alanine Ligase (Amp-Forming) (EC 6.3.2.1), encoded by cje:Cj0297c.
Subsystem: beta-Alanine metabolism

- 3-Oxostearoyl-CoA + NADPH + H+ ⇌ 3-Hydroxystearoyl-CoA + NADP in the cytosol. rxn07573 (EC 1.1.1.-), encoded by bpf:BpOF4_13425 or ccol:BN865_08040c or ccc:G157_06470 or pmx:PERMA_1399 or dwd:DSCW_59070.
Subsystem: Biosynthesis of unsaturated fatty acids

- Phosphate + Acetyl-CoA ⇌ Acetylphosphate + CoA in the cytosol. Acetyl-Coa:Phosphate Acetyltransferase (EC 2.3.1.8), encoded by ccq:N149_0643.
- ATP + Acetate ⇌ ADP + Acetylphosphate in the cytosol. Acetate Kinase (Ec:2.7.2.1) (EC 2.7.2.15), encoded by ccc:G157_05390.
Subsystem: Taurine and hypotaurine metabolism

- dTDP-3-oxo-4,6-dideoxy-D-glucose + L-Glutamate ⇌ dTDP-3-amino-3,4,6-trideoxy-D-glucose + 2-Oxoglutarate in the cytosol. Dtdp-3-Amino-3,4,6-Trideoxy-D-Glucose:2-Oxoglutarate Aminotransferase (EC 2.6.1.-), encoded by acti:UA75_17820.
Subsystem: Polyketide sugar unit biosynthesis

- Aminofructose 6-phosphate + ribose-5-phosphate ⇌ Iminoerythrose 4-phosphate + Sedoheptulose7-phosphate in the cytosol. 1-deoxy-1-imino-D-erythrose 4-phosphate synthase (EC 2.2.1.1), encoded by ccc:G157_00550.
Subsystem: Biosynthesis of ansamycins

- 2-Hydroxy-5-methyl-cis,cis-muconate ⇌ 2-Oxo-5-methyl-cis-muconate in the cytosol. 2-Hydroxy-5-Methyl-Cis,Cis-Muconate 2-Oxo-5-Methyl-Cis-Muconate Isomerase (EC 5.3.2.-), encoded by ccc:G157_02565 or ccc:G157_07395.
Subsystem: Xylene degradation

- NADPH + FMN + H+ ⇌ NADP + FMNH2 in the cytosol. FMN reductase (EC 1.5.1.-, 1.5.1.29, 1.5.1.38), encoded by arh:AHiyo8_35660.
Subsystem: Butirosin and neomycin biosynthesis

- Acrylamide + H2O → Acrylate + NH3 in the cytosol. Acrylamidase (EC 3.5.1.4), encoded by lagg:B0E33_10030 or vei:Veis_0353.
- NH3 + PACT → Benzyl cyanide + 2 H2O + H+ in the cytosol. NIT2 (NITRILASE 2) (EC 3.5.5.1), encoded by ccc:G157_03665.
Subsystem: Styrene degradation

- Perillyl alcohol + NAD ⇌ Perillaldehyde + NADH + H+ in the cytosol. Perillyl-alcohol:NAD+ oxidoreductase (EC 1.1.1.144), encoded by ag:AAC25032.
Subsystem: Limonene and pinene degradation

- Ethyne + H2O + ATP + H+ + Reducedferredoxin ⇌ Ethylene + ADP + Phosphate + Oxidizedferredoxin in the cytosol. Reduced Ferredoxin:Acetylene Oxidoreductase (Atp-Hydrolysing) (EC 1.18.6.1), encoded by mae:Maeo_0506 or cyj:Cyan7822_3675.
- cis-3-Chloro-2-propene-1-ol + NAD ⇌ cis-3-Chloroallyl aldehyde + NADH + H+ in the cytosol. cis-3-Chloro-2-propene-1-ol:NAD+ oxidoreductase (EC 1.1.1.1), encoded by plf:PANA5342_3314.
Subsystem: Chloroalkane and chloroalkene degradation

- Chloral hydrate + NADH + H+ ⇌ Trichloroethanol + H2O + NAD in the cytosol. Trichloroethanol:NAD+ oxidoreductase (EC 1.1.1.1), encoded by plf:PANA5342_3314.
Subsystem: Metabolism of xenobiotics by cytochrome P450

- (2-Naphthyl)methanol + NAD ⇌ 2-Naphthaldehyde + NADH + H+ in the cytosol. Alcohol:Nad+ Oxidoreductase (EC 1.1.1.1), encoded by plf:PANA5342_3314.
- 1-Naphthalenemethanol + NAD ⇌ 1-Naphthaldehyde + NADH + H+ in the cytosol. 1-Hydroxymethylnaphthalene:Nad+ Oxidoreductase (EC 1.1.1.1), encoded by plf:PANA5342_3314.
Subsystem: Naphthalene degradation

- 1-Alcohol + NAD ⇌ NADH + H+ + RCHO in the cytosol. primary_alcohol:NAD+ oxidoreductase (EC 1.1.1.1, 1.1.1.71), encoded by plf:PANA5342_3314.
Subsystem: Fatty Acid Degradation

- 3,4-Dihydroxymandelaldehyde + NADH + H+ ⇌ 3,4-Dihydroxyphenylethyleneglycol + NAD in the cytosol. 3,4-Dihydroxyphenylglycolaldehyde Reductase (EC 1.1.1.1), encoded by plf:PANA5342_3314.
- 3-Fumarylpyruvate + H2O → Pyruvate + H+ + Fumarate in the cytosol. 3-Fumarylpyruvate Fumarylhydrolase (EC 3.7.1.-, 3.7.1.20, 3.7.1.5), encoded by aqt:FN924_17550.
Subsystem: Tyrosine metabolism

- Retinol + NAD ⇌ Retinal + NADH + H+ in the cytosol. Retinol Dehydrogenase (EC 1.1.1.1, 1.1.1.105), encoded by plf:PANA5342_3314.
Subsystem: Retinol metabolism

- 4-Coumarate + H+ → 4-Vinylphenol + CO2 in the cytosol. phenylacrylic acid decarboxylase (EC 4.1.1.-), encoded by ccc:G157_05080.
- Caffeate + H+ → 3,4-Dihydroxystyrene + CO2 in the cytosol. rxn02415 (EC 4.1.1.-), encoded by ccc:G157_05080.
Subsystem: Phenylpropanoid biosynthesis

- D-Ribulose5-phosphate ⇌ D-Arabinose5-phosphate in the cytosol. D-Arabinose-5-Phosphate Aldose-Ketose-Isomerase (EC 5.3.1.13), encoded by ccof:VC76_07125.
Subsystem: superpathway of (Kdo)2-lipid A biosynthesis

- Sulfatide + H2O ⇌ Cerebroside + Sulfate + H+ in the cytosol. Sulfatide sulfohydrolase (EC 3.1.6.1, 3.1.6.8), encoded by vir:X953_15095.
Subsystem: Sphingolipid metabolism

- Estrone 3-sulfate + H2O → Estrone + Sulfate + H+ in the cytosol. Estrone 3-sulfate sulfohydrolase (EC 3.1.6.1, 3.1.6.2), encoded by vir:X953_15095.
Subsystem: Steroid hormone biosynthesis

- UDP-glucose ⇌ UDP-galactose in the cytosol. 4-epimerase (EC 5.1.3.2), encoded by ccoi:YSU_03350 or ccoo:ATE51_00718.
Subsystem: Galactose metabolism

- 1-Radyl-2-acyl-sn-glycero-3-phosphocholine + H2O ⇌ 1-Alkyl-sn-glycero-3-phosphocholine + Carboxylic acid + H+ in the cytosol. Plasmanylcholine 2-acylhydrolase (EC 3.1.1.4), encoded by ccc:G157_02070.
- Plasmenylethanolamine + H2O ⇌ 1-Alkenylglycerophosphoethanolamine + Carboxylic acid + H+ in the cytosol. Plasmenylethanolamine 2-acylhydrolase (EC 3.1.1.4), encoded by ccc:G157_02070.
Subsystem: Ether lipid metabolism

- NH3 + Toxopyrimidine → (4-amino-2-methylpyrimidin-5-yl)methanaminium + H2O + H+ in the cytosol. 4-amino-5-aminomethyl-2-methylpyrimidine aminohydrolase (EC 3.5.99.2), encoded by ccq:N149_0435.
Subsystem: base-degraded thiamine salvage

- H2O + Trehalose 6-phosphate ⇌ beta-D-Glucose + beta-D-Glucose 6-phosphate in the cytosol. R06113 (EC 3.2.1.122, 3.2.1.93), encoded by elp:P12B_c3817.
Subsystem: trehalose degradation I (low osmolarity)

- Dolichyl phosphate + H+ + GDP-mannose ⇌ Dolichyl phosphate D-mannose + GDP in the cytosol. GDPmannose:dolichyl-phosphate O-beta-D-mannosyltransferase (EC 2.4.1.83), encoded by mjh:JH146_0051.
Subsystem: N-Glycan biosynthesis

- alpha-Aminopropiononitrile + 2 H2O + H+ ⇌ NH3 + D-Alanine in the cytosol. alpha-Aminopropiononitrile aminohydrolase (EC 3.5.5.1), encoded by ccc:G157_03665.
- 4-Amino-4-cyanobutanoic acid + 2 H2O ⇌ NH3 + D-Glutamate in the cytosol. gamma-Amino-gamma-cyanobutanoate aminohydrolase (EC 3.5.5.1), encoded by ccc:G157_03665.
Subsystem: Cyanoamino acid metabolism

- N-Cyclohexylformamide + H+ ⇌ Cyclohexyl isocyanide + H2O in the cytosol. N-cyclohexylformamide hydro-lyase (EC 4.2.1.103), encoded by rox:BV494_12435.
Subsystem: Caprolactam degradation

- 2 N5-formyl-N5-hydroxy-L-ornithine + L-2,4-Diaminobutyrate + L-Glutamate + L-Lysine + L-Arginine + 2 L-Serine + L-Tyrosine + 2 L-Threonine ⇌ ferribactin + 12 H2O in the cytosol. RXN-11126, no gene assigned.
- 11 ATP + L-Glutamate + L-Lysine + L-Arginine + 2 L-Serine + L-Tyrosine + 2 L-Threonine + L-2,4-Diaminobutyrate + 2 N5-formyl-N5-hydroxy-L-ornithine ⇌ H2O + 11 PPi + 11 AMP + 22 H+ + ferribactin in the cytosol. rxn42091_c, no gene assigned.
Subsystem: pyoverdine I biosynthesis

- 2 Fe2+ [extracellular] ⇌ 2 Fe2+ [cytosol]. RXN-9458.ce, no gene assigned.
Subsystem: iron reduction and absorption

- Pyruvate + L-Aspartate4-semialdehyde → Dihydrodipicolinate + 2 H2O + H+ in the cytosol. L-Aspartate-4-Semialdehyde Hydro-Lyase (Adding Pyruvate And Cyclizing) (EC 4.2.1.52), no gene assigned.
Subsystem: L-lysine biosynthesis I

- 8 Reduced-ferredoxins + 16 H2O + 16 ATP + N2 ⇌ 8 Oxidized-ferredoxins + 16 ADP + 16 Phosphate + 2 NH3 + 6 H+ + H2 in the cytosol. NITROGENASE-RXN (EC 1.18.6.1), no gene assigned.
Subsystem: nitrogen fixation I (ferredoxin)

- 3 H+ + H2S + L-Aspartate4-semialdehyde + 2 Reduced-ferredoxins ⇌ H2O + Homocysteine + 2 Oxidized-ferredoxins in the cytosol. rxn41427_c (EC 2.8.1.m), no gene assigned.
Subsystem: L-methionine biosynthesis IV (archaea)

- 2 NO ⇌ O2 + N2 in the cytosol. R09996, no gene assigned.
Subsystem: nitrite-dependent anaerobic methane oxidation

- H2O + ATP + 7 H+ + N2 + 6 Reduced-flavodoxins ⇌ ADP + Phosphate + 2 NH3 + 6 Oxidized-flavodoxins in the cytosol. Reduced Flavodoxin:Dinitrogen Oxidoreductase (Atp-Hydrolysing) (EC 1.19.6.1), no gene assigned.
Subsystem: nitrogen fixation II (flavodoxin)